AGORA2 Staphylococcus aureus subsp aureus 55 2053: Cholesterol metabolism
Organism: Staphylococcus aureus subsp aureus 55 2053
6 reactions and 5 genes.

1. Dimethylallyltranstransferase, EC 2.5.1.1
   Dimethylallyl diphosphate + Isopentenyl diphosphate → Geranyl diphosphate + Diphosphate  (cytosol)
   Genes: unknown genes and SAAG_RS07460 and unknown gene

2. Geranyltranstransferase, EC 2.5.1.10
   Geranyl diphosphate + Isopentenyl diphosphate → Farnesyl diphosphate + Diphosphate  (cytosol)
   Genes: unknown genes and SAAG_RS07460

3. farnesyl-diphosphate:farnesyl-diphosphate farnesyltransferase (4,4-diapophytoene forming)
   2 Farnesyl diphosphate → Dehydrosqualene + 2 Diphosphate  (cytosol)
   Genes: SAAG_RS13090

4. Farnesyltranstransferase, EC 2.5.1.29
   Farnesyl diphosphate + Isopentenyl diphosphate → 2-trans,6-trans,10-trans-geranylgeranyl diphosphate(3-) + Diphosphate  (cytosol)
   Genes: SAAG_RS06835 or SAAG_RS06845

5. Farnesyltranstransferase (Trans, Trans, Cis-Geranylgeranyl Diphosphate-Generating), EC 2.5.1.-
   Farnesyl diphosphate + Isopentenyl diphosphate → Diphosphate + trans,trans,cis-Geranylgeranyl diphosphate  (cytosol)
   Genes: SAAG_RS05675

6. (R)-Mevalonate:NADP+ Oxidoreductase (Coa Acylating), EC 1.1.1.34
   CoA + (R)-mevalonate + 2 NADP+ ⇌ 2 H+ + Hydroxymethylglutaryl-CoA + 2 NADPH  (cytosol)

Genes: SAAG_RS07460, SAAG_RS13090, SAAG_RS06835, SAAG_RS06845, SAAG_RS05675